Propanoate metabolism in Bifidobacterium animalis subsp lactis B420
Subsystem of AGORA2 Bifidobacterium animalis subsp lactis B420, a genome-scale metabolic model of Bifidobacterium animalis subsp lactis B420, version 2.01. It holds 11 reactions and 22 genes.

- 2-Hydroxybutyrate + NAD+ <-> 2-Oxobutanoate + H+ + NADH in the cytosol. 2-Hydroxybutyrate:NAD+ Oxidoreductase (EC 1.1.1.27), encoded by W7Y_RS01605 or WP_004218626.1 or W7Y_RS06035. Rhea 36374; KEGG R01000; MetaNetX MNXR94796.
- 2-Oxobutanoate + CoA -> Formate + Propanoyl-CoA in the cytosol. 2-Oxobutanoate formate lyase (EC 2.3.1.54), encoded by W7Y_RS05365. MetaNetX MNXR3938.
- choloyl-CoA(4-) + Propanoyl-CoA <-> 3alpha,7alpha,12alpha-trihydroxy-24-oxo-5beta-cholestan-26-oyl-CoA(4-) + CoA in the cytosol. Propanoyl-CoA:acetyl-CoA C-acyltransferase, encoded by WP_004218474.1 or WP_004218733.1 or W7Y_RS05615 or W7Y_RS00860.
- phosphate + Propanoyl-CoA -> CoA + Propanoyl phosphate in the cytosol. Phosphate acetyltransferase (EC 2.3.1.8), encoded by WP_004217766.1 or W7Y_RS04815. MetaNetX MNXR4501.
- ADP + Propanoyl phosphate <-> ATP + Propionate in the cytosol. Propionate kinase (EC 2.7.2.1), encoded by WP_004269103.1 or W7Y_RS04820. MetaNetX MNXR4375.
- (S)-methylmalonyl-CoA(5-) + Pyruvate <-> Oxaloacetate + Propanoyl-CoA in the cytosol. S 2 Methyl 3 oxopropanoyl CoA pyruvate carboxyltransferase, encoded by W7Y_RS04360 or WP_014483163.1. MetaNetX MNXR84576.
- Malonyl-CoA + Pyruvate <-> Acetyl-CoA + Oxaloacetate in the cytosol. Malonyl CoA pyruvate carboxytransferase, encoded by W7Y_RS04360 or WP_014483163.1. MetaNetX MNXR14578.
- Acetyl-CoA + acrylate <-> Acetate + acryloyl-CoA(4-) in the cytosol. Acetate--acrylate CoA-transferase, encoded by WP_004219152.1.
- Acetoacetate + ATP + CoA -> Acetoacetyl-CoA + AMP + Diphosphate in the cytosol. Acetoacetyl Coenzyme A:Acetate Coa-Transferase (EC 6.2.1.16), encoded by (W7Y_RS03815 or W7Y_RS06975 or W7Y_RS04475 or W7Y_RS03365) and unknown gene. Rhea 16120; KEGG R01357; MetaNetX MNXR95136.
- (Z)-but-2-ene-1,2,3-tricarboxylate + H2O <-> (2S,3R)-3-hydroxybutane-1,2,3-tricarboxylate in the cytosol. 2-Methylisocitrate Dehydratase (EC 4.2.1.99), encoded by W7Y_RS05625. MetaNetX MNXR3548.
- CoA + 3-oxopropanoate + NADP+ <-> H+ + Malonyl-CoA + NADPH in the cytosol. 3-Oxopropanoate:NADP+ oxidoreductase (decarboxylating, CoA-acetylating), encoded by W7Y_RS01070 or WP_004218522.1. MetaNetX MNXR8994.